One subsystem of iCN718 strain model 470.2913, a genome-scale metabolic model of Acinetobacter baumannii strain 470.2913: 7 reactions and 30 genes.

- H+ + NADH + Ubiquinone-8 -> NAD+ + Ubiquinol-8 in the cytosol. NADH dehydrogenase (ubiquinone-8 ), encoded by (ABAYE3048 and ABAYE3049 and ABAYE3050 and ABAYE3051 and ABAYE3052 and ABAYE3053 and ABAYE3054 and ABAYE3055 and ABAYE3056 and ABAYE3057 and ABAYE3058 and ABAYE3059 and ABAYE3060) and (ABAYE0977 or ABAYE1736).
- H+ + Menaquinone 8 + NADH -> Menaquinol 8 + NAD+ in the cytosol. NADH dehydrogenase (menaquinone-8 & 0 protons), encoded by (ABAYE3048 and ABAYE3049 and ABAYE3050 and ABAYE3051 and ABAYE3052 and ABAYE3053 and ABAYE3054 and ABAYE3055 and ABAYE3056 and ABAYE3057 and ABAYE3058 and ABAYE3059 and ABAYE3060) and (ABAYE0977 or ABAYE1736).
- 2-Demethylmenaquinone 8 + H+ + NADH -> 2-Demethylmenaquinol 8 + NAD+ in the cytosol. NADH dehydrogenase (demethylmenaquinone-8 & 0 protons), encoded by (ABAYE3048 and ABAYE3049 and ABAYE3050 and ABAYE3051 and ABAYE3052 and ABAYE3053 and ABAYE3054 and ABAYE3055 and ABAYE3056 and ABAYE3057 and ABAYE3058 and ABAYE3059 and ABAYE3060) and (ABAYE0977 or ABAYE1736).
- FADH2 + Ubiquinone-8 -> FAD + Ubiquinol-8 in the cytosol. Succinate dehyrdogenase, encoded by ABAYE0774 and ABAYE0775 and ABAYE0776 and sdhB [ABAYE0777].
- 2 H+ [cytosol] + 0.5 O2 [cytosol] + Ubiquinol-8 [cytosol] -> H2O [cytosol] + 2 H+ [extracellular space] + Ubiquinone-8 [cytosol]. Cytochrome oxidase bd (ubiquinol-8: 2 protons), encoded by ABAYE1385 and ABAYE1386 and ABAYE1387 and ABAYE1388 and ABAYE1389 and ((ABAYE1636 and ABAYE1637) or (ABAYE2219 and ABAYE2220)).
- H2O + Diphosphate -> H+ + 2 Phosphate in the cytosol. Inorganic diphosphatase (EC 3.6.1.1), encoded by ABAYE3675.
- ATP C10H12N5O13P3 + Phosphate <-> ADP C10H12N5O10P2 + Diphosphate in the cytosol. Polyphosphate kinase, encoded by ABAYE2803.

Genes: ABAYE3048, ABAYE3049, ABAYE3050, ABAYE3051, ABAYE3052, ABAYE3053, ABAYE3054, ABAYE3055, ABAYE3056, ABAYE3057, ABAYE3058, ABAYE3059, ABAYE3060, ABAYE0977, ABAYE1736, ABAYE0774, ABAYE0775, ABAYE0776, sdhB, ABAYE1385, ABAYE1386, ABAYE1387, ABAYE1388, ABAYE1389, ABAYE1636, ABAYE1637, ABAYE2219, ABAYE2220, ABAYE3675, ABAYE2803

Subsystem: Oxidative phosphorylation